Pathway: ABC transporters - Staphylococcus aureus subsp. aureus MRSA252 (MRSA)
KEGG pathway sar02010
Organism: Staphylococcus aureus subsp. aureus MRSA252 (MRSA) (Prokaryotes > Bacteria > Bacilli > Staphylococcus)
Projected from a reference pathway through KEGG orthologs, so not all of it need apply to this organism.
Class: Environmental Information Processing > Membrane transport

The ATP-binding cassette (ABC) transporters form one of the largest known protein families, and are widespread in bacteria, archaea, and eukaryotes. They couple ATP hydrolysis to active transport of a wide variety of substrates such as ions, sugars, lipids, sterols, peptides, proteins, and drugs. The structure of a prokaryotic ABC transporter usually consists of three components; typically two integral membrane proteins each having six transmembrane segments, two peripheral proteins that bind and hydrolyze ATP, and a periplasmic (or lipoprotein) substrate-binding protein. Many of the genes for the three components form operons as in fact observed in many bacterial and archaeal genomes. On the other hand, in a typical eukaryotic ABC transporter, the membrane spanning protein and the ATP-binding protein are fused, forming a multi-domain protein with the membrane-spanning domain (MSD) and the nucleotide-binding domain (NBD).

Interactions and regulation (reference wiring, genes placed by orthology):
- Key: -> activation, -| inhibition, => induced expression, =| repressed expression, --- binding, -+- dissociation, ..> indirect effect, -/- lost interaction, ... state change.
- Orthophosphate is linked to the complex of SAR1399 [pstB] + SAR1400 [pstA] + SAR1401 [pstC] + SAR1402 [pstS] (relation type not given)
- Orthophosphoric monoester is linked to the complex of SAR0144 [phnC] + SAR0142 [phnE]/SAR0143 [phnE] + SAR0145 [phnD] (relation type not given)
- Teichoic acid is linked to the complex of tagH/SAR1961 [tagH] + tagG/SAR1960 [tagG] (relation type not given)
- Hemine is linked to the complex of SAR2445 [hrtA] + SAR2446 [hrtB] (relation type not given)
- Spermidine/Putrescine is linked to the complex of SAR1073 [potA] + SAR1074 [potB] + SAR1075 [potC] + SAR1076 [potD] (relation type not given)
- Molybdate is linked to the complex of modC + modB + modA (relation type not given)
- L-Cystine is linked to the complex of SAR2502 [tcyC] + SAR2503 [tcyB] + SAR2504 [tcyA] (relation type not given)
- Bacitracin is linked to the complex of vraD + vraE (relation type not given)
- L-Arginine/L-Lysine/L-Histidine is linked to the complex of SAR1949 [artQ] + glnQ (relation type not given)
- Maltose/Maltodextrin is linked to SAR0205 [msmX] (relation type not given)
- Betaine/Choline/L-Proline is linked to the complex of opuCA/SAR0775 [opuA] + opuCD/opuCB/SAR0776 [opuC] + opuCC/SAR0776 [opuC] (relation type not given)
- Galactose oligosaccharide/Cyclomaltodextrin/Maltodextrin is linked to the complex of SAR0205 [msmX] + SAR0208 [ganQ] + SAR0207 [ganP] + SAR0206 [cycB] (relation type not given)
- Bacitracin is linked to the complex of SAR2701 [braD] + SAR2700 [braE] (relation type not given)
- Colistin sulfate/Polymyxin B is linked to the complex of SAR0671 [vraF] + SAR0672 [vraG] (relation type not given)
- Melibiose/Raffinose/Isomaltotriose is linked to SAR0205 [msmX] (relation type not given)
- Mannitol/D-Sorbitol is linked to SAR0205 [msmX] (relation type not given)
- D-Methionine is linked to the complex of SAR0461 [metN]/SAR0870 [metN] + SAR0462 [metI]/SAR0871 [metI] + SAR0463 [metQ]/SAR0872 [metQ] (relation type not given)
- Sucrose/Maltose/alpha,alpha-Trehalose is linked to SAR0205 [msmX] (relation type not given)
- Oligopeptide is linked to the complex of oppF + oppD + oppC + oppB + SAR0953 [oppA] (relation type not given)
- Nickel(2+) is linked to the complex of opp-1F + opp-1D + opp-1C + opp-1B + opp-1A (relation type not given)
- Cellobiose is linked to SAR0205 [msmX] (relation type not given)
- alpha-1,5-L-Arabinobiose/alpha-1,5-L-Arabinotriose/alpha-1,5-L-Arabinotetraose is linked to SAR0205 [msmX] (relation type not given)
- Chitobiose is linked to SAR0205 [msmX] (relation type not given)
- Fe(III)dicitrate is linked to the complex of SAR2268 [fecB] + SAR2267 [fecC] + SAR2266 [fecD] (relation type not given)
- Manganese is linked to the complex of SAR0643 [mntA] + SAR0642 [mntB] + SAR0641 [mntC] (relation type not given)
- D-Glucose/D-Mannose is linked to SAR0205 [msmX] (relation type not given)
- Zinc cation is linked to the complex of mreA + mreB + SAR2496 [znuA] (relation type not given)
- Biotin is linked to SAR2366 [bioY] (relation type not given)
- Biotin is linked to the complex of SAR1049 [ecfT]/SAR2303 [ecfT]/SAR2765 [ecfT] + SAR2305 [ecfA1] + SAR2366 [bioY] + SAR2304 [ecfA2] (relation type not given)

Genes:
- SAR0142: binding-protein-dependent transport systems membrane component [K02042]
- SAR0143: binding-protein-dependent transport system membrane component [K02042]
- SAR0144: putative ABC transport ATP-binding protein [K02041; EC 7.3.2.2]
- SAR0145: putative lipoprotein [K02044]
- SAR0205: putative ABC transporter, ATP-binding protein [K10112; EC 7.5.2.-]
- SAR0206: putative extracellular sugar-binding lipoprotein [K15770]
- SAR0207: putative sugar transport system permease [K15771]
- SAR0208: putative sugar transport system permease [K15772]
- SAR0267: putative ribose transport protein [K06726; EC 5.4.99.62]
- SAR0461: ABC transporter ATP-binding protein [K02071]
- SAR0462: putative transport system membrane protein [K02072]
- SAR0463: putative lipoprotein [K02073]
- SAR0641: ABC transporter extracellular binding protein [K19975]
- SAR0642: ABC transporter permease protein [K19976]
- SAR0643: ABC transporter ATP-binding protein [K19973; EC 7.2.2.5]
- tagH (SAR0647): teichoic acid ABC transporter ATP-binding protein [K09693; EC 7.5.2.4]
- tagG (SAR0648): teichoic acid ABC transporter permease protein [K09692]
- SAR0653: ABC transporter ATP-binding protein [K18104; EC 7.6.2.2]
- SAR0671: putative ABC transporter protein [K19079]
- SAR0672: putative ABC transporter permease [K19080]
- SAR0737: ABC transporter ATP-binding protein [K16013]
- SAR0738: ABC transporter ATP-binding protein [K16012]
- SAR0775: ABC transporter ATP-binding protein [K05847; EC 7.6.2.9]
- SAR0776: ABC transporter permease protein [K05845, K05846]
- SAR0870: ABC transporter ATP-binding protein [K02071]
- SAR0871: ABC transporter permease protein [K02072]
- SAR0872: putative lipoprotein [K02073]
- oppB (SAR0949): putative oligopeptide transport system permease protein [K15581]
- oppC (SAR0950): putative oligopeptide transport system permease protein [K15582]
- oppD (SAR0951): putative oligopeptide transport ATP-binding protein [K15583]
- oppF (SAR0952): putative oligopeptide transport ATP-binding protein [K10823]
- SAR0953: transport system extracellular binding lipoprotein [K15580]
- SAR1049: putative cobalt transport protein [K16785]
- SAR1073: putative ABC transport ATP-binding protein [K11072; EC 7.6.2.11]
- SAR1074: putative ABC transport system permease protein [K11071]
- SAR1075: putative ABC transport system permease protein [K11070]
- SAR1076: ABC transporter extracellular binding protein [K11069]
- SAR1399: ABC transporter ATP-binding protein [K02036; EC 7.3.2.1]
- SAR1400: ABC transporter permease protein [K02038]
- SAR1401: ABC transporter permease protein [K02037]
- SAR1402: phosphate-binding lipoprotein [K02040]
- mreB (SAR1632): ABC transporter permease protein [K09816]
- mreA (SAR1633): ABC transporter ATP-binding protein [K09817; EC 7.2.2.20]
- glnQ (SAR1948): glutamine transport ATP-binding protein [K23060; EC 7.4.2.1]
- SAR1949: putative extracellular glutamine-binding protein [K17077, K23059]
- SAR1960: putative membrane protein [K09692]
- SAR1961: putative membrane protein [K09693; EC 7.5.2.4]
- SAR2266: FecCD transport family protein [K23182]
- SAR2267: FecCD transport family protein [K23183]
- SAR2268: putative transport system binding lipoprotein [K23181]
- SAR2303: putative cobalt transport protein [K16785]
- SAR2304: ABC transporter ATP-binding protein [K16787; EC 7.-.-.-]
- SAR2305: ABC transporter ATP-binding protein [K16786; EC 7.-.-.-]
- modC (SAR2361): putative molybdenum transport ATP-binding protein [K02017; EC 7.3.2.5]
- modB (SAR2362): putative molybdenum transport system permease protein [K02018]
- modA (SAR2363): putative molybdate-binding lipoprotein precursor [K02020]
- SAR2366: BioY family protein [K03523]
- SAR2445: ABC transporter ATP-binding protein [K09814; EC 7.6.2.-]
- SAR2446: putative permease protein [K09813]
- SAR2496: putative solute binding lipoprotein [K09815]
- SAR2502: ABC transporter ATP-binding protein [K10010; EC 7.4.2.1]
- SAR2503: transport system membrane protein [K10009]
- SAR2504: extracellular solute-binding lipoprotein [K02424]
- SAR2518: ABC transporter ATP-binding protein [K14699; EC 7.-.-.-]
- SAR2519: ABC transporter ATP-binding protein [K14698; EC 7.-.-.-]
- opuCD (SAR2535): putative glycine betaine/carnitine/choline transport system permease protein [K05846]
- opuCC (SAR2536): putative glycine betaine/carnitine/choline-binding lipoprotein precursor [K05845]
- opuCB (SAR2537): putative glycine betaine/carnitine/choline transport system permease protein [K05846]
- opuCA (SAR2538): putative glycine betaine/carnitine/choline transport ATP-binding protein [K05847; EC 7.6.2.9]
- opp-1F (SAR2550): oligopeptide transporter putative ATPase domain [K10824; EC 7.2.2.11]
- opp-1D (SAR2551): oligopeptide transporter putative ATPase domain [K15587; EC 7.2.2.11]
- opp-1C (SAR2552): oligopeptide transporter putative membrane permease [K15586]
- opp-1B (SAR2553): oligopeptide transporter putative membrane permease [K15585]
- opp-1A (SAR2554): oligopeptide transporter putative substrate binding domain [K15584]
- SAR2700: putative membrane protein [K19084]
- SAR2701: ABC transporter ATP-binding protein [K19083]
- SAR2765: ABC transporter permease protein [K16785]
- vraD (SAR2781): ABC transporter ATP-binding protein [K11631]
- vraE (SAR2782): ABC transporter permease protein [K11632]

Compounds on the reference map, across all species:
Orthophosphate; L-Glutamate; D-Glucose; Heme; Manganese; Glycine; Zinc cation; L-Alanine; L-Lysine; L-Aspartate; Glutathione; Sulfate; L-Arginine; L-Glutamine; L-Serine; Copper; L-Ornithine; L-Phenylalanine; Urea; Nitrite; Sucrose; sn-Glycerol 3-phosphate; D-Fructose; Oligopeptide; Dipeptide; Choline; Glycerol; Biotin; D-Ribose; L-Leucine; Putrescine; L-Histidine; myo-Inositol; N-Acetyl-D-glucosamine; L-Proline; L-Amino acid; D-Mannose; Cobalt ion; D-Xylose; L-Valine; Cellobiose; L-Threonine; Maltose; Adenosine; Lactose; Nitrate; Taurine; Riboflavin; L-Arabinose; HCO3-; Nickel; Inosine; Uridine; Spermidine; Thiosulfate; Deoxyguanosine; D-Galacturonate; Lipopolysaccharide; Thiamine; Xylitol; Guanosine; Mannitol; L-Isoleucine; 5-Aminolevulinate; Pectate; Cytidine; Carnitine; L-Cystine; Raffinose; Erythritol; Deoxyuridine; Deoxyadenosine; Betaine; D-Sorbitol; D-Methionine; Phospholipid; Deoxycytidine; Choline sulfate; Cyclomaltodextrin; alpha,alpha-Trehalose; Orthophosphoric monoester; Hydroxyproline; Inositol 1-phosphate; 4-Trimethylammoniobutanoate; 4-Amino-5-hydroxymethyl-2-methylpyrimidine; Sodium cation; Cyanate; D-Allose; Phthalate; Xylobiose; Bacitracin; Chitobiose; Nopaline; D-Rhamnose; Xanthosine; Lipoprotein; Maltotriose; Maltodextrin; Oleandomycin; Isomaltotriose; Digalacturonate; 2-Aminoethylphosphonate; Galactose oligosaccharide; Methyl beta-D-galactoside; (E)-4-(Trimethylammonio)but-2-enoate; Octopine; Ciprofloxacin; Melibiose; Deoxyinosine; Vitamin B12; Fe(III)hydroxamate; Fe(III)dicitrate; Fe-enterobactin; Molybdate; Norfloxacin; Capsular polysaccharide; Lipo-oligosaccharide; Teichoic acid; Hemine; Sparfloxacin; Moxifloxacin; Polymyxin B; Colistin sulfate; Fe2+; Fe3+; Alkanesulfonate; Coelichelin; AI-2; Mannopine; Nickel(2+); N-Formyl-4-amino-5-aminomethyl-2-methylpyrimidine; alpha-1,5-L-Arabinobiose; alpha-1,5-L-Arabinotriose; alpha-1,5-L-Arabinotetraose; Aldotetraouronic acid; Tungstate; D-Galactofuranose; S-Methyl-L-cysteine; Maltotetraose
